Biotin metabolism in Morganella morganii
Subsystem of Morganella_morganii_subsp_morganii_KT (opencobra/cobratoolbox), a genome-scale metabolic model of Morganella morganii. It holds 17 reactions and 12 genes.

1. 8-amino-7-oxononanoate synthase, EC 2.3.1.47
   H+ + L-alanine + Pimeloyl-CoA ⇌ CoA + CO2 + 8-Amino-7-oxononanoate  (cytosol)
   Genes: g.24411.CDS.461

2. adenosylmethionine-8-amino-7-oxononanoate transaminase, EC 2.6.1.62
   S-Adenosyl-L-methionine + 8-Amino-7-oxononanoate ⇌ S-Adenosyl-4-methylthio-2-oxobutanoate + 7,8-Diaminononanoate  (cytosol)
   Genes: 1124991.3.peg.813

3. dethiobiotin synthase, EC 6.3.3.3
   CO2 + ATP + 7,8-Diaminononanoate → 3 H+ + phosphate + ADP + Dethiobiotin  (cytosol)
   Genes: 1124991.3.peg.3262 or 1124991.3.peg.817

4. Biotin synthase, EC 2.8.1.6
   S-Adenosyl-L-methionine + Dethiobiotin + Sulfur → H+ + 5-Deoxyadenosine + Biotin + L-methionine  (cytosol)
   Genes: 1124991.3.peg.814

5. 8-amino-7-oxononanoate synthase (pimeloyl-ACP), EC 2.3.1.47
   H+ + L-alanine + Pimeloyl-ACP ⇌ acyl carrier protein + CO2 + 8-Amino-7-oxononanoate  (cytosol)
   Genes: 1124991.3.peg.815

6. biotin-[acetyl-CoA-carboxylase] ligase, irreversible
   Diphosphate + Biotinyl-5'-AMP → H+ + ATP + Biotin  (cytosol)
   Genes: g.24411.CDS.3338

7. biotin-carboxyl-carrier-protein:carbon-dioxide ligase (ADP-forming)
   ATP + Bicarbonate + Holocarboxylase (biotin covalent bound to Lys residue of apoC) → H+ + phosphate + ADP + Carboxybiotin-carboxyl-carrier protein  (cytosol)
   Genes: g.24411.CDS.3338 and g.24411.CDS.1662 and g.24411.CDS.3338 and g.24411.CDS.1006

8. biotinidase (biotin), EC 3.5.1.12
   H2O + Biocytin → Biotin + L-lysinium(1+)  (cytosol)
   Genes: g.24411.CDS.1422

9. Malonyl-CoA condensation catalyzed by FabH
   H+ + Malonyl-[acyl-carrier protein] + Malonyl-CoA methyl ester → CoA + CO2 + 3-ketoglutaryl-ACP methyl ester  (cytosol)
   Genes: 1124991.3.peg.816

10. 3-ketoacyl-ACP-reductase (FabG)
   H+ + NADPH + 3-ketoglutaryl-ACP methyl ester → NADP+ + 3-hydroxyglutaryl-ACP methyl ester  (cytosol)
   Genes: 1124991.3.peg.816

11. 3-hydroxyacyl-ACP-dehydratase (FabZ)
   3-hydroxyglutaryl-ACP methyl ester → H2O + Enoylglutaryl-ACP methyl ester  (cytosol)
   Genes: 1124991.3.peg.816

12. Enoyl-ACP-reductase (FabI)
   H+ + NADPH + Enoylglutaryl-ACP methyl ester → NADP+ + Glutaryl-ACP methyl ester  (cytosol)
   Genes: 1124991.3.peg.816

13. Glutaryl-ACP condensation catalyzed by FabB or FabF
   H+ + Malonyl-[acyl-carrier protein] + Glutaryl-ACP methyl ester → acyl carrier protein + CO2 + 3-ketopimeloyl-ACP methyl ester  (cytosol)
   Genes: 1124991.3.peg.816

14. 3-ketoacyl-ACP-reductase (FabG)
   H+ + NADPH + 3-ketopimeloyl-ACP methyl ester → NADP+ + 3-hydroxypimeloyl-ACP methyl ester  (cytosol)
   Genes: 1124991.3.peg.816

15. 3-hydroxyacyl-ACP-dehydratase (FabZ)
   3-hydroxypimeloyl-ACP methyl ester → H2O + Enoylpimeloyl-ACP methyl ester  (cytosol)
   Genes: 1124991.3.peg.816

16. Enoyl-ACP-reductase (FabI)
   H+ + NADPH + Enoylpimeloyl-ACP methyl ester → NADP+ + Pimeloyl-ACP methyl ester  (cytosol)
   Genes: 1124991.3.peg.816

17. Cleavage of ester from pimeloyl-ACP methyl ester (BioH)
   H2O + Pimeloyl-ACP methyl ester → H+ + Pimeloyl-ACP + methanol  (cytosol)
   Genes: 1124991.3.peg.2853